Bile acid metabolism in Bacteroides vulgatus ERR2230095
Subsystem of AGORA2 Bacteroides vulgatus ERR2230095, a genome-scale metabolic model of Bacteroides vulgatus ERR2230095, version 2.01. It holds 3 reactions.

1. 7-alpha-hydroxysteroid dehydrogenase
   Cholate + NAD+ <=> 3alpha,12alpha-Dihydroxy-7-oxo-5beta-cholanate + H+ + NADH  (cytosol)

2. 7-alpha hydroxysteroid dehydrogenase, NAD+ dependent, cholate specific, periplasmatic
   Cholate [periplasm] + NAD+ [cytosol] <=> 3alpha,12alpha-Dihydroxy-7-oxo-5beta-cholanate [periplasm] + H+ [cytosol] + NADH [cytosol]

3. 7-alpha hydroxysteroid dehydrogenase, NAD+ dependent, chenodeoxycholate specific, periplasmatic
   chenodeoxycholate [periplasm] + NAD+ [cytosol] <=> 7-Dehydrochenodeoxycholate [periplasm] + H+ [cytosol] + NADH [cytosol]